Lysine degradation - Rhodopseudomonas palustris DX-1
KEGG pathway rpx00310
Organism: Rhodopseudomonas palustris DX-1 (Prokaryotes > Bacteria > Alphaproteobacteria > Rhodopseudomonas)
Projected from a reference pathway through KEGG orthologs, so not all of it need apply to this organism.
Only part of this genome's gene assignments is listed here.
Class: Metabolism > Amino acid metabolism

Reactions
5-Aminopentanoate <=> 5-Oxopentanoate. 5-Aminopentanoate + 2-Oxoglutarate <=> 5-Oxopentanoate + L-Glutamate (R02274, EC 2.6.1.48). Catalysed by 4-aminobutyrate aminotransferase / (S)-3-amino-2-methylpropionate transaminase / 5-aminovalerate transaminase: Rpdx1_2440.
5-Oxopentanoate <=> Glutarate. 5-Oxopentanoate + NAD+ + H2O <=> Glutarate + NADH + H+ (R02401, EC 1.2.1.20). Catalysed by succinate-semialdehyde dehydrogenase / glutarate-semialdehyde dehydrogenase: Rpdx1_0159, Rpdx1_0594, Rpdx1_2441.
Glutaryl-CoA => Crotonoyl-CoA. Glutaryl-CoA + Electron-transferring flavoprotein <=> Crotonoyl-CoA + Reduced electron-transferring flavoprotein + CO2 (R02488, EC 1.3.8.6). Catalysed by glutaryl-CoA dehydrogenase: Rpdx1_1261.
Crotonoyl-CoA => (S)-3-Hydroxybutanoyl-CoA. (S)-3-Hydroxybutanoyl-CoA <=> Crotonoyl-CoA + H2O (R03026, EC 4.2.1.17). Catalysed by enoyl-CoA hydratase: Rpdx1_3713; 3-hydroxyacyl-CoA dehydrogenase / enoyl-CoA hydratase / 3-hydroxybutyryl-CoA epimerase: Rpdx1_0979.
(S)-3-Hydroxybutanoyl-CoA <=> Acetoacetyl-CoA. (S)-3-Hydroxybutanoyl-CoA + NAD+ <=> Acetoacetyl-CoA + NADH + H+ (R01975, EC 1.1.1.35). Catalysed by 3-hydroxyacyl-CoA dehydrogenase / enoyl-CoA hydratase / 3-hydroxybutyryl-CoA epimerase: Rpdx1_0979.
Acetoacetyl-CoA => Acetyl-CoA. 2 Acetyl-CoA <=> CoA + Acetoacetyl-CoA (R00238, EC 2.3.1.16, 2.3.1.9). Catalysed by acetyl-CoA C-acetyltransferase: Rpdx1_0561, Rpdx1_0977, Rpdx1_1635, Rpdx1_1908, Rpdx1_2237, Rpdx1_3601, Rpdx1_3775, Rpdx1_3821, Rpdx1_4564.
[Dihydrolipoyllysine-residue succinyltransferase] S-glutaryldihydrolipoyllysine => Glutaryl-CoA. Glutaryl-CoA + Enzyme N6-(dihydrolipoyl)lysine <=> CoA + [Dihydrolipoyllysine-residue succinyltransferase] S-glutaryldihydrolipoyllysine (R02571, EC 2.3.1.61). Catalysed by 2-oxoglutarate dehydrogenase E2 component (dihydrolipoamide succinyltransferase): Rpdx1_0450.
Enzyme N6-(dihydrolipoyl)lysine => Enzyme N6-(lipoyl)lysine. Enzyme N6-(dihydrolipoyl)lysine + NAD+ <=> Enzyme N6-(lipoyl)lysine + NADH + H+ (R07618, EC 1.8.1.4). Catalysed by dihydrolipoyl dehydrogenase: Rpdx1_0453, Rpdx1_2640.
L-Lysine <=> (3S)-3,6-Diaminohexanoate (R00461, EC 5.4.3.2). Catalysed by lysine 2,3-aminomutase: Rpdx1_3001.
(S)-5-Amino-3-oxohexanoic acid => Acetoacetate + L-3-Aminobutyryl-CoA. (S)-5-Amino-3-oxohexanoic acid + Acetyl-CoA <=> L-3-Aminobutyryl-CoA + Acetoacetate (R10564, EC 2.3.1.247). Catalysed by 3-keto-5-aminohexanoate cleavage enzyme: Rpdx1_3384.
D-Lysine <=> 6-Amino-2-oxohexanoate. D-Lysine + 2-Oxo acid <=> 6-Amino-2-oxohexanoate + D-Amino acid (R02851, EC 2.6.1.21). Catalysed by D-alanine transaminase: Rpdx1_2875.
4-Trimethylammoniobutanal => 4-Trimethylammoniobutanoate. 4-Trimethylammoniobutanal + NAD+ + H2O <=> 4-Trimethylammoniobutanoate + NADH + H+ (R03283, EC 1.2.1.3). Catalysed by aldehyde dehydrogenase (NAD+): Rpdx1_3373.
